Model Exported from COBRA Toolbox (hongzhonglu/yeast_GEM_multi_omics_analysis): Arginine biosynthesis
Organism: Saccharomyces cerevisiae S288C
10 reactions and 8 genes.

1. acetylglutamate kinase
   ATP + N-acetyl-L-glutamate -> ADP + N-acetyl-L-gamma-glutamyl phosphate  (cytoplasm)
   Genes: ARG56

2. N-acetyl-g-glutamyl-phosphate reductase
   H+ + N-acetyl-L-gamma-glutamyl phosphate + NADPH -> 2-acetamido-5-oxopentanoate + NADP(+) + phosphate  (cytoplasm)
   Genes: ARG56

3. acteylornithine transaminase
   2-acetamido-5-oxopentanoate + L-glutamate -> 2-oxoglutarate + N(2)-acetyl-L-ornithine  (cytoplasm)
   Genes: ARG8

4. ornithine transacetylase
   L-glutamate + N(2)-acetyl-L-ornithine -> N-acetyl-L-glutamate + ornithine  (cytoplasm)
   Genes: ARG7

5. allophanate hydrolase
   3 H+ + H2O + urea-1-carboxylic acid -> 2 ammonium + 2 CO2  (cytoplasm)
   Genes: DUR12

6. arginase
   H2O + L-arginine -> ornithine + urea  (cytoplasm)
   Genes: CAR1

7. ornithine carbamoyltransferase
   carbamoyl phosphate + ornithine -> H+ + L-citrulline + phosphate  (cytoplasm)
   Genes: ARG3

8. argininosuccinate synthase
   ATP + L-aspartate + L-citrulline <-> (N(omega)-L-arginino)succinic acid + AMP + diphosphate + H+  (cytoplasm)
   Genes: ARG1
   Note: MetaNetX ID curated (PR #220)

9. argininosuccinate lyase
   (N(omega)-L-arginino)succinic acid <-> fumarate + L-arginine  (cytoplasm)
   Genes: ARG4
   Note: MetaNetX ID curated (PR #220)

10. urea carboxylase
   ATP + bicarbonate + urea -> ADP + H+ + phosphate + urea-1-carboxylic acid  (cytoplasm)
   Genes: DUR12

Genes: ARG56, ARG8, DUR12, CAR1, ARG4, ARG1, ARG3, ARG7